Chloroalkane and chloroalkene degradation in Staphylococcus aureus subsp. aureus LGA251
Subsystem of Path2Models BMID000000142693, a genome-scale metabolic model of Staphylococcus aureus subsp. aureus LGA251. It holds 2 reactions and 2 genes.
The model assigns no subsystems; reactions are grouped by the KEGG pathway of their KEGG reaction, so a group may be only a fragment of its pathway. Arrows are two-way because the pipeline did not curate directions.

reaction | equation | compartment | EC | gene rule | PMID
trans-3-Chloro-2-propene-1-ol:NAD+ oxidoreductase | H(+) + NADH(2-) + trans-3-Chloroallyl aldehyde <-> 3-chloroprop-2-en-1-ol + NAD(+) | intracellular | 1.1.1.1 | SARLGA251_01220 or SARLGA251_05410 | -
cis-3-chloro-2-propene-1-ol:NAD+ oxidoreductase | H(+) + NADH(2-) + cis-3-Chloroallyl aldehyde <-> cis-3-chloroprop-2-en-1-ol + NAD(+) | intracellular | 1.1.1.1 | SARLGA251_01220 or SARLGA251_05410 | -

Genes: SARLGA251_01220, SARLGA251_05410